One subsystem of abamodel (karthik1290/Metrec), a genome-scale metabolic model of Acinetobacter baumannii AYE: 1 reaction.

Boundary reactions, cytoplasm or cytosol, both ways: Glycolate.

Subsystem: GLYCOLATE transport